One subsystem of AGORA2 Escherichia coli P0304777 10, a genome-scale metabolic model of Escherichia coli P0304777 10, version 2.01: 18 reactions and 16 genes.

reaction | equation | compartment | EC | gene rule | PMID
L-aspartate oxidase | L-aspartate + Water + O2 → Hydrogen peroxide + Ammonium + Oxaloacetate | cytosol | 1.4.3.16 | ECP030477710_RS15775 | -
L-aspartate oxidase | L-aspartate + Fumarate → proton + Iminoaspartate + Succinate | cytosol | 1.4.3.16 | - | -
quinolinate synthase | Dihydroxyacetone phosphate + Iminoaspartate → 2 Water + hydrogenphosphate + quinolinate(2-) | cytosol | 4.1.99.- | 1116171.3.1125.peg | -
Nicotinate-Nucleotide Diphosphorylase (Carboxylating) | 2 proton + 5-Phospho-alpha-D-ribose 1-diphosphate + quinolinate(2-) → Carbon dioxide + Nicotinate D-ribonucleotide + Diphosphate | cytosol | 2.4.2.19 | 1116171.3.528.peg | -
Nicotinate-Nucleotide Adenylyltransferase | ATP + proton + Nicotinate D-ribonucleotide → Deamino-NAD+ + Diphosphate | cytosol | 2.7.7.1, 2.7.7.18 | 1116171.3.1027_4.peg | -
NAD synthase (nh3) | ATP + Deamino-NAD+ + Ammonium → AMP + proton + Nicotinamide adenine dinucleotide + Diphosphate | cytosol | 6.3.1.5, 6.3.5.1 | 1116171.3.2257.peg | -
Nicotinate-nucleotide dimethylbenzimidazole phosphoribosyltransferase | 5,6-Dimethylbenzimidazole + Nicotinate D-ribonucleotide → N1-(5-Phospho-alpha-D-ribosyl)-5,6-dimethylbenzimidazole + proton + Nicotinate | cytosol | 2.4.2.21 | ECP030477710_RS12915 | -
NAPRTase | proton + Nicotinate + 5-Phospho-alpha-D-ribose 1-diphosphate → Nicotinate D-ribonucleotide + Diphosphate | cytosol | 2.4.2.11 | ECP030477710_RS06970 | -
Nicotinate D-Ribonucleotide Phosphohydrolase | Water + Nicotinate D-ribonucleotide → Nicotinate D-ribonucleoside + hydrogenphosphate | cytosol | 3.1.3.-, 3.1.3.5 | ECP030477710_RS04440 | -
nucleotide phosphatase | proton + Nicotinate + alpha-D-Ribose 1-phosphate ⇌ Nicotinate D-ribonucleoside + hydrogenphosphate | cytosol | 2.4.2.1 | ECP030477710_RS25790 | -
L-aspartate oxidase | L-aspartate + O2 → Hydrogen peroxide + proton + Iminoaspartate | cytosol | 1.4.3.16 | 1116171.3.3117.peg | -
NAD Kinase | ATP + Nicotinamide adenine dinucleotide → ADP + proton + Nicotinamide adenine dinucleotide phosphate | cytosol | 2.7.1.23 | ECP030477710_RS16130 | -
NAD kinase (dTTP) | dTTP + Nicotinamide adenine dinucleotide → dTDP + proton + Nicotinamide adenine dinucleotide phosphate | cytosol | 2.7.1.23 | ECP030477710_RS16130 | -
nicotinamide-nucleotide adenylyltransferase | ATP + proton + NMN → Nicotinamide adenine dinucleotide + Diphosphate | cytosol | 2.7.7.1, 2.7.7.18 | ECP030477710_RS25820 | -
NMN phosphatase | ADP + proton + NMN → ATP + N-Ribosylnicotinamide | cytosol | 3.1.3.2 | ECP030477710_RS25820 | -
Purine-Nucleoside Phosphorylase | hydrogenphosphate + N-Ribosylnicotinamide ⇌ proton + Nicotinamide + alpha-D-Ribose 1-phosphate | cytosol | 2.4.2.-, 2.4.2.1 | ECP030477710_RS25790 | -
nicotinamidase | Water + Nicotinamide → Nicotinate + Ammonium | cytosol | 3.5.1.19 | ECP030477710_RS11605 | -
NAD(P) transhydrogenase (B-specific) | Nicotinamide adenine dinucleotide + Nicotinamide adenine dinucleotide phosphate - reduced ⇌ Nicotinamide adenine dinucleotide - reduced + Nicotinamide adenine dinucleotide phosphate | cytosol | 1.6.1.1 | ECP030477710_RS23565 or ECP030477710_RS10720 or ECP030477710_RS10715 | -

Subsystem: NAD metabolism